Cardiolipin Biosynthesis CL(8:0/13:0/21:0/a-25:0) (SMP0227707)

Organism: Homo sapiens
Category: Metabolite Pathway / Metabolic

Summary:
Cardiolipin (CL) is an important component of the inner mitochondrial membrane where it constitutes about 20% of the total lipid composition. It is essential for the optimal function of numerous enzymes that are involved in mitochondrial energy metabolism (Wikipedia). Cardiolipin biosynthesis occurs mainly in the mitochondria, but there also exists an alternative synthesis route for CDP-diacylglycerol that takes place in the endoplasmic reticulum. This second route may supplement this pathway. All membrane-localized enzymes are coloured dark green in the image. First, dihydroxyacetone phosphate (or glycerone phosphate) from glycolysis is used by the cytosolic enzyme glycerol-3-phosphate dehydrogenase [NAD(+)] to synthesize sn-glycerol 3-phosphate. Second, the mitochondrial outer membrane enzyme glycerol-3-phosphate acyltransferase esterifies an acyl-group to the sn-1 position of sn-glycerol 3-phosphate to form 1-acyl-sn-glycerol 3-phosphate (lysophosphatidic acid or LPA). Third, the enzyme 1-acyl-sn-glycerol-3-phosphate acyltransferase converts LPA into phosphatidic acid (PA or 1,2-diacyl-sn-glycerol 3-phosphate) by esterifying an acyl-group to the sn-2 position of the glycerol backbone. PA is then transferred to the inner mitochondrial membrane to continue cardiolipin synthesis. Fourth, magnesium-dependent phosphatidate cytidylyltransferase catalyzes the conversion of PA into CDP-diacylglycerol. Fifth, CDP-diacylglycerol--glycerol-3-phosphate 3-phosphatidyltransferase synthesizes phosphatidylglycerophosphate (PGP). Sixth, phosphatidylglycerophosphatase and protein-tyrosine phosphatase dephosphorylates PGP to form phosphatidylglycerol (PG). Last, cardiolipin synthase catalyzes the synthesis of cardiolipin by transferring a phosphatidyl group from a second CDP-diacylglycerol to PG. It requires a divalent metal cation cofactor.

References:
PMID 16678169, PMID 21173190, PMID 22409430, PMID 18238778, PMID 16460752, PMID 24549054, PMID 7772607, PMID 14702039, PMID 17974005